A KEGG organism pathway
Organism: Francisella sp. LA112445 (Prokaryotes > Bacteria > other Gammaproteobacteria > Francisella)
The steps and any description are KEGG's general ones. This genome's genes are matched to them by orthology.

Reaction sequence 1
(1) UDP => dUDP. dUDP + Thioredoxin disulfide + H2O <=> Thioredoxin + UDP (R02018, EC 1.17.4.1). Catalysed by ribonucleoside-diphosphate reductase alpha chain: FIP56_05060; ribonucleoside-diphosphate reductase beta chain: FIP56_05050.
(2) dUDP <=> dUTP. ATP + dUDP <=> ADP + dUTP (R02331, EC 2.7.4.6). Catalysed by nucleoside-diphosphate kinase: FIP56_01405.
(3) dUTP => dUMP. dUTP + H2O <=> dUMP + Diphosphate (R02100, EC 3.6.1.23). Catalysed by dUTP diphosphatase: FIP56_01165.
(4) dUMP => dTMP. dUMP + 5,10-Methylenetetrahydrofolate <=> Dihydrofolate + dTMP (R02101, EC 2.1.1.45). Catalysed by thymidylate synthase: FIP56_03920.
(5) dTMP => dTDP. ATP + dTMP <=> ADP + dTDP (R02094, EC 2.7.4.9). Catalysed by dTMP kinase: FIP56_09125.
(6) dTDP <=> dTTP. ATP + dTDP <=> ADP + dTTP (R02093, EC 2.7.4.6). Catalysed by nucleoside-diphosphate kinase: FIP56_01405.

Reaction sequence 2
(1) UMP <=> UDP. ATP + UMP <=> ADP + UDP (R00158, EC 2.7.4.22). Catalysed by uridylate kinase: FIP56_01145.
(2) UDP <=> UTP. ATP + UDP <=> ADP + UTP (R00156, EC 2.7.4.6). Catalysed by nucleoside-diphosphate kinase: FIP56_01405.
(3) UTP => CTP. ATP + UTP + Ammonia <=> ADP + Orthophosphate + CTP (R00571, EC 6.3.4.2). Catalysed by CTP synthase: FIP56_01400. Alternatively: ATP + UTP + L-Glutamine + H2O <=> ADP + Orthophosphate + CTP + L-Glutamate (R00573, EC 6.3.4.2). Catalysed by CTP synthase: FIP56_01400.
(4) CTP <=> CDP. ATP + CDP <=> ADP + CTP (R00570, EC 2.7.4.6). Catalysed by nucleoside-diphosphate kinase: FIP56_01405.

Reaction sequence 3
(1) ADP => dADP. dADP + Thioredoxin disulfide + H2O <=> Thioredoxin + ADP (R02017, EC 1.17.4.1). Catalysed by ribonucleoside-diphosphate reductase alpha chain: FIP56_05060; ribonucleoside-diphosphate reductase beta chain: FIP56_05050.
(2) dADP => dATP. ATP + dADP <=> ADP + dATP (R01137, EC 2.7.4.6). Catalysed by nucleoside-diphosphate kinase: FIP56_01405.
(3) New starting compound: GDP => dGDP. dGDP + Thioredoxin disulfide + H2O <=> GDP + Thioredoxin (R02019, EC 1.17.4.1). Catalysed by ribonucleoside-diphosphate reductase alpha chain: FIP56_05060; ribonucleoside-diphosphate reductase beta chain: FIP56_05050.
(4) dGDP => dGTP. ATP + dGDP <=> ADP + dGTP (R01857, EC 2.7.4.6). Catalysed by nucleoside-diphosphate kinase: FIP56_01405.
(5) New starting compound: CDP => dCDP. dCDP + Thioredoxin disulfide + H2O <=> Thioredoxin + CDP (R02024, EC 1.17.4.1). Catalysed by ribonucleoside-diphosphate reductase alpha chain: FIP56_05060; ribonucleoside-diphosphate reductase beta chain: FIP56_05050.
(6) dCDP <=> dCTP. ATP + dCDP <=> ADP + dCTP (R02326, EC 2.7.4.6). Catalysed by nucleoside-diphosphate kinase: FIP56_01405.
(7) New starting compound: UDP => dUDP. Reaction R02018 (FIP56_05060, FIP56_05050), as in step 1 of reaction sequence 1.
(8) dUDP <=> dUTP. Reaction R02331 (FIP56_01405), as in step 2 of reaction sequence 1.

Reaction sequence 4
(1) L-Glutamine => Carbamoyl phosphate. 2 ATP + L-Glutamine + HCO3- + H2O <=> 2 ADP + Orthophosphate + L-Glutamate + Carbamoyl phosphate (R00575, EC 6.3.5.5). Catalysed by carbamoyl-phosphate synthase large subunit: carB (FIP56_00080); carbamoyl-phosphate synthase small subunit: carA (FIP56_00085).
(2) Carbamoyl phosphate => N-Carbamoyl-L-aspartate. Carbamoyl phosphate + L-Aspartate <=> Orthophosphate + N-Carbamoyl-L-aspartate (R01397, EC 2.1.3.2). Catalysed by aspartate carbamoyltransferase catalytic subunit: pyrB (FIP56_00075).
(3) N-Carbamoyl-L-aspartate <=> (S)-Dihydroorotate. (S)-Dihydroorotate + H2O <=> N-Carbamoyl-L-aspartate (R01993, EC 3.5.2.3). Catalysed by dihydroorotase: FIP56_00100.
(4) (S)-Dihydroorotate <=> Orotate. (S)-Dihydroorotate + Quinone <=> Orotate + Hydroquinone (R01868, EC 1.3.5.2). Catalysed by dihydroorotate dehydrogenase: FIP56_00160.
(5) Orotate + 5-Phospho-alpha-D-ribose 1-diphosphate <=> Orotidine 5'-phosphate. Orotidine 5'-phosphate + Diphosphate <=> Orotate + 5-Phospho-alpha-D-ribose 1-diphosphate (R01870, EC 2.4.2.10). Catalysed by orotate phosphoribosyltransferase: pyrE (FIP56_08095).
(6) Orotidine 5'-phosphate => UMP. Orotidine 5'-phosphate <=> UMP + CO2 (R00965, EC 4.1.1.23). Catalysed by orotidine-5'-phosphate decarboxylase: pyrF (FIP56_00150).

Further reactions
  Uracil => UMP. UMP + Diphosphate <=> Uracil + 5-Phospho-alpha-D-ribose 1-diphosphate (R00966, EC 2.4.2.9). Catalysed by uracil phosphoribosyltransferase: FIP56_07330.
  Uridine => UMP. ATP + Uridine <=> ADP + UMP (R00964, EC 2.7.1.48). Catalysed by uridine kinase: FIP56_03495.
  Uridine => UMP. UTP + Uridine <=> UDP + UMP (R00967). Catalysed by uridine kinase: FIP56_03495.
  Uridine => UMP. GTP + Uridine <=> GDP + UMP (R00968, EC 2.7.1.48). Catalysed by uridine kinase: FIP56_03495.
  Uridine => UMP. ITP + Uridine <=> IDP + UMP (R00970). Catalysed by uridine kinase: FIP56_03495.
  Uridine => UMP. dGTP + Uridine <=> dGDP + UMP (R01880). Catalysed by uridine kinase: FIP56_03495.
  Uridine => UMP. dTTP + Uridine <=> dTDP + UMP (R02097). Catalysed by uridine kinase: FIP56_03495.
  Uridine => UMP. dCTP + Uridine <=> dCDP + UMP (R02327). Catalysed by uridine kinase: FIP56_03495.
  Uridine => UMP. dUTP + Uridine <=> dUDP + UMP (R02332). Catalysed by uridine kinase: FIP56_03495.
  dUMP => dUDP. ATP + dUMP <=> ADP + dUDP (R02098, EC 2.7.4.9). Catalysed by dTMP kinase: FIP56_09125.
  Deoxyuridine => dUMP. ATP + Deoxyuridine <=> ADP + dUMP (R02099, EC 2.7.1.21). Catalysed by thymidine kinase: FIP56_04830.
  Thymidine => dTMP. ATP + Thymidine <=> ADP + dTMP (R01567, EC 2.7.1.21). Catalysed by thymidine kinase: FIP56_04830.
  Cytidine => CMP. ATP + Cytidine <=> ADP + CMP (R00513, EC 2.7.1.48). Catalysed by uridine kinase: FIP56_03495.
  Cytidine => CMP. UTP + Cytidine <=> UDP + CMP (R00516). Catalysed by uridine kinase: FIP56_03495.
  CMP <=> CDP. ATP + CMP <=> ADP + CDP (R00512, EC 2.7.4.25). Catalysed by CMP/dCMP kinase: FIP56_06080.
  dCMP <=> dCDP. ATP + dCMP <=> ADP + dCDP (R01665, EC 2.7.4.25). Catalysed by CMP/dCMP kinase: FIP56_06080.
  2'-Deoxy-5-hydroxymethylcytidine-5'-diphosphate => 2'-Deoxy-5-hydroxymethylcytidine-5'-triphosphate. 2'-Deoxy-5-hydroxymethylcytidine-5'-diphosphate + ATP <=> 2'-Deoxy-5-hydroxymethylcytidine-5'-triphosphate + ADP (R00139, EC 2.7.4.6). Catalysed by nucleoside-diphosphate kinase: FIP56_01405.
  Deoxycytidine => Deoxyuridine. Deoxycytidine + H2O <=> Deoxyuridine + Ammonia (R02485, EC 3.5.4.5). Catalysed by cytidine deaminase: cdd (FIP56_07150).
  dCTP => dUTP. dCTP + H2O <=> dUTP + Ammonia (R02325, EC 3.5.4.13). Catalysed by dCTP deaminase: FIP56_05515.
  Cytidine => CMP. GTP + Cytidine <=> GDP + CMP (R00517, EC 2.7.1.48). Catalysed by uridine kinase: FIP56_03495.
  Cytidine => CMP. dATP + Cytidine <=> dADP + CMP (R01548). Catalysed by uridine kinase: FIP56_03495.
  Cytidine => Uridine. Cytidine + H2O <=> Uridine + Ammonia (R01878, EC 3.5.4.5). Catalysed by cytidine deaminase: cdd.
  Cytidine => CMP. dGTP + Cytidine <=> dGDP + CMP (R02091). Catalysed by uridine kinase: FIP56_03495.
  Cytidine => CMP. dCTP + Cytidine <=> dCDP + CMP (R02371). Catalysed by uridine kinase: FIP56_03495.
  Cytidine => CMP. dUTP + Cytidine <=> dUDP + CMP (R02372). Catalysed by uridine kinase: FIP56_03495.

Compounds on the reference map, across all species
UDP; DNA; RNA; CMP; CTP; L-Glutamine; UTP; Urea; beta-Alanine; UMP; Uracil; CDP; 5-Phospho-alpha-D-ribose 1-diphosphate; Carbamoyl phosphate; Thymine; Thymidine; 3-Oxopropanoate; dCMP; Orotate; Uridine; (S)-Dihydroorotate; dTDP; dTMP; dUMP; Cytosine; Malonate; 5,6-Dihydrouracil; N-Carbamoyl-L-aspartate; dCTP; dTTP; dUTP; Cytidine; Deoxyuridine; 2-Deoxy-D-ribose 1-phosphate; dCDP; Barbiturate; Deoxycytidine; 3',5'-Cyclic CMP; 3-Hydroxypropanoate; Orotidine 5'-phosphate; Pseudouridine 5'-phosphate; (R)-3-Amino-2-methylpropanoate; dUDP; 3'-UMP; Carbamate; Pseudouridine; Methylmalonate; 2',3'-Cyclic CMP; 2',3'-Cyclic UMP; 5-Methylcytosine; 3-Ureidopropionate; 5-Hydroxymethyldeoxycytidylate; 5-Methylbarbiturate; 3'-CMP; P1,P4-Bis(5'-uridyl) tetraphosphate; 2'-Deoxy-5-hydroxymethylcytidine-5'-diphosphate; 2'-Deoxy-5-hydroxymethylcytidine-5'-triphosphate; 3-Oxo-3-ureidopropanoate; (Z)-3-Ureidoacrylate peracid; (Z)-3-Peroxyaminoacrylate; Aminoacrylate; Ureidoacrylate; 3-Oxo-3-ureidoisobutyrate; (R)-5,6-Dihydrothymine; (R)-3-Ureidoisobutyrate; 3',5'-Cyclic UMP

Name of this pathway: Pyrimidine metabolism - Francisella sp. LA112445
KEGG pathway frl00240
Class: Metabolism > Nucleotide metabolism

Modules complete in this genome
  Pyrimidine ribonucleotide biosynthesis, UMP => UDP/UTP,CDP/CTP (M00052)
  Deoxyribonucleotide biosynthesis, ADP/GDP/CDP/UDP => dATP/dGTP/dCTP/dUTP (M00053)
  Pyrimidine deoxyribonucleotide biosynthesis, UDP => dTTP (M00938)

Related pathways
  Pentose phosphate pathway; Arginine biosynthesis; Alanine, aspartate and glutamate metabolism; Valine, leucine and isoleucine degradation; beta-Alanine metabolism
